Gut microbiome atlas model msp_0905c: Alanine, aspartate and glutamate metabolism
Organism: Treponema succinifaciens (metagenomic species pangenome msp_0905c)
11 reactions.
The model file names no subsystems; reactions are grouped by the subsystem or pathway that their identifiers have in BiGG, VMH, KEGG or MetaCyc, so a group may be only a fragment of its pathway.

1. L-Glutamate:NADP+ oxidoreductase (deaminating), EC 1.4.1.3, 1.4.1.4
   NADPH + NH3 + 2-Oxoglutarate + H+ -> H2O + NADP + L-Glutamate  (cytosol)

2. L-Glutamate:ammonia ligase (ADP-forming), EC 6.3.1.2
   ATP + NH3 + L-Glutamate -> ADP + Phosphate + L-Glutamine + H+  (cytosol)

3. L-Glutamate:NADP+ oxidoreductase (transaminating), EC 1.4.1.13
   NADPH + 2-Oxoglutarate + L-Glutamine + H+ -> NADP + 2 L-Glutamate  (cytosol)

4. L-Aspartate:2-oxoglutarate aminotransferase, EC 2.6.1.1
   2-Oxoglutarate + L-Aspartate <-> L-Glutamate + Oxaloacetate  (cytosol)

5. L-Glutamine amidohydrolase, EC 3.5.1.2, 3.5.1.38, 6.3.5.5
   H2O + L-Glutamine -> NH3 + L-Glutamate  (cytosol)

6. L-aspartate:L-glutamine amido-ligase (AMP-forming), EC 6.3.5.4
   H2O + ATP + L-Aspartate + L-Glutamine -> PPi + AMP + L-Glutamate + L-Asparagine  (cytosol)

7. L-Glutamine:D-fructose-6-phosphate aminotransferase (hexose, EC 2.6.1.16
   L-Glutamine + D-fructose-6-phosphate -> L-Glutamate + D-Glucosamine phosphate  (cytosol)

8. L-Aspartic acid:oxygen oxidoreductase (deaminating), EC 1.4.3.2, 1.4.3.16
   H2O + O2 + L-Aspartate -> NH3 + H2O2 + Oxaloacetate  (cytosol)

9. L-Aspartate:ammonia ligase (AMP-forming), EC 6.3.1.1
   ATP + NH3 + L-Aspartate -> PPi + AMP + L-Asparagine  (cytosol)

10. L-Citrulline:L-aspartate ligase (AMP-forming), EC 6.3.4.5
   ATP + L-Aspartate + Citrulline <-> PPi + AMP + L-Argininosuccinate  (cytosol)

11. N-(L-Argininosuccinate) arginie-lyase, EC 4.3.2.1
   L-Argininosuccinate -> L-Arginine + Fumarate  (cytosol)